blankName (saracardoso/Metabolic_Models): Cysteine and methionine metabolism
Organism: Homo sapiens
40 reactions and 39 genes.

reaction | equation | compartment | EC | gene rule | PMID
MAR03877 | H2O + SAH => adenosine + homocysteine | cytosol | 3.3.1.1 | AHCY or AHCYL2 or AHCYL1 | 8093102 Closed in the default model.
MAR03879 | homocysteine + serine => H2O + L-cystathionine | cytosol | 4.2.1.22 | CBS | 681363
MAR03881 | H2O + L-cystathionine => 2-oxobutyrate + cysteine + H+ + NH3 | cytosol | 4.4.1.1 | CTH | 10212249, 629532 Closed in the default model.
MAR03912 | AKG + cysteine <=> glutamate + mercaptopyruvate | cytosol | 2.6.1.1, 2.6.1.3 | GOT1 or GOT2 | 7426616, 7719646
MAR05391 | 4-methylthio-2-oxobutanoic acid + glutamate => AKG + methionine | cytosol | 2.6.1.5 | TAT | - Closed in the default model.
MAR08066 | 3-sulfopyruvate + glutamate <=> AKG + L-cysteate | cytosol | 2.6.1.1, 2.6.1.3 | GOT1 or GOT2 | -
MAR03875 | ATP + H2O + methionine => Pi + PPi + SAM | cytosol | 2.5.1.6 | MAT2B or MAT1A or MAT2A | 7213623
MAR05390 | H2O + methionine + O2 => 4-methylthio-2-oxobutanoic acid + H+ + H2O2 + NH3 | cytosol | 1.4.3.2 | IL4I1 | -
Methionine Transaminase | methionine + pyruvate => alanine + 4-Methyl-Thio-Oxo-Butyrate | cytosol | 3.1.1.3 | - | 1770796, 3689352, 7848263, 619045 Closed in the default model.
Methionine Decarboxylase | H+ + 4-Methyl-Thio-Oxo-Butyrate => CO2 + 3-Methyl-Thio-Propionate | cytosol | 3.1.1.3 | - | 100496, 619045 Closed in the default model.
MAR03928 | H+ + mercaptopyruvate + sulfite => H2S2O3 + pyruvate | cytosol | 2.8.1.2 | MPST or TST | 1953758, 851908
L-Cysteine L-Homocysteine-Lyase (Deaminating) | cysteine + H2O <=> H+ + H2S + NH4+ + pyruvate | cytosol | 4.4.1.1 | CTH | 10212249, 629532
MAR04323 | H+ + H2S + serine => cysteine + H2O | cytosol | 4.2.1.22 | CBS | 681363 Closed in the default model.
MAR03996 | cystine + H+ + NADH <=> 2 cysteine + NAD+ | cytosol | 1.8.1.6 | - | -
MAR04302 | cysteine + H2O => 2 H+ + H2S + NH3 + pyruvate | cytosol | 4.4.1.1, 4.4.1.8 | CTH | 10212249, 629532 Closed in the default model.
MAR08685 | 3-mercaptolactate + cysteine + NAD+ => 3-mercaptolactate-cysteine-disulfide + H+ + NADH | cytosol | - | - | -
Formation of Sulfocysteine | cysteine + H+ + sulfite => S-Sulfo-L-Cysteine | cytosol | - | - | 2621485 Closed in the default model.
MAR06515 | mercaptopyruvate + sulfite => pyruvate + thiosulfate | cytosol | 2.8.1.2 | MPST or TST | -
MAR06518 | hydrogen-cyanide + mercaptopyruvate => H+ + pyruvate + thiocyanate | cytosol | 2.8.1.2 | MPST or TST | -
MAR06519 | 3-mercaptolactate + NAD+ <=> H+ + mercaptopyruvate + NADH | cytosol | 1.1.1.27 | LDHB or UEVLD or LDHC or LDHAL6A or LDHAL6B | -
MAR03917 | 5-methyl-THF + homocysteine => H+ + methionine + THF | cytosol | 2.1.1.13 | MTR | 7961628, 9013615
MAR03920 | H2O + homocysteine-thiolactone <=> H+ + homocysteine | cytosol | 3.1.1.2 | PON1 or PON3 or PON2 | 12234471, 11226414
Formation of Homocystine | 2 GSH + L-Homocystine <=> GSSG + 2 homocysteine | cytosol | - | - | 6808450, 24302617
MAR03919 | H2O + N-acetylmethionine => acetate + methionine | cytosol | 3.5.1.14 | ABHD14A-ACY1 or ACY1 | 9518469 Closed in the default model.
MAR03995 | cystine + H+ + NADPH => 2 cysteine + NADP+ | cytosol | 1.8.1.9 | ATG9B or TXNRD2 or TXNRD3 or TXNRD1 | 18042542 Closed in the default model.
MAR05381 | PAPS + thioredoxin => 2 H+ + oxidized thioredoxin + PAP + sulfite | cytosol | - | SULT1A3 | - Closed in the default model.
MAR05385 | methylthioribose-1p => S-methyl-5-thio-D-ribulose-1-phosphate | cytosol | 5.3.1.23 | MRI1 | -
MAR05386 | S-methyl-5-thio-D-ribulose-1-phosphate => 2,3-diketo-5-methylthiopentyl-1-phosphate + H2O | cytosol | 4.2.1.109 | APIP | -
Acireductone Synthase | 2,3-diketo-5-methylthiopentyl-1-phosphate + H2O => 1,2-dihydroxy-5-(methylthio)pent-1-en-3-one + Pi | cytosol | 3.1.3.77 | ENOPH1 | 21749716
Acireductone Dixoygenase 1 | 1,2-dihydroxy-5-(methylthio)pent-1-en-3-one + O2 => 4-methylthio-2-oxobutanoic acid + formate + 2 H+ | cytosol | 1.13.11.54 | ADI1 | 21749716
MAR05418 | CoA + H+ + N-acetylmethionine => acetyl-CoA + methionine | mitochondria | 2.3.1.1 | NAGS | 12594532, 12459178 Closed in the default model.
MAR05419 | CoA + H+ + N-acetyl-L-cysteine <=> acetyl-CoA + cysteine | mitochondria | 2.3.1.1 | NAGS | 8898873, 7126172
MAR06520 | hydrogen-cyanide + thiosulfate <=> H+ + sulfite + thiocyanate | mitochondria | 2.8.1.1 | MPST or TST | 1953758, 9070219
MAR04189 | H2O + O2 + sulfite => H2O2 + sulfate | mitochondria | 1.8.3.1 | SUOX | 12763039, 16475804, 17459792
MAR08062 | dehydroalanine + NADPH + PAPS => L-cysteate + NADP+ + PAP | cytosol | - | SULT1A3 | - Closed in the default model.
MAR08068 | (S)-3-sulfolactate + NAD+ <=> 3-sulfopyruvate + H+ + NADH | cytosol | 1.1.1.37 | MDH1 or MDH1B | -
MAR08069 | (S)-3-sulfolactate + NAD+ <=> 3-sulfopyruvate + H+ + NADH | mitochondria | 1.1.1.37 | MDH2 | -
MAR08067 | 3-sulfopyruvate + glutamate <=> AKG + L-cysteate | mitochondria | 2.6.1.1, 2.6.1.3 | GOT2 | -
MAR08682 | cystine + 2 GSH => 2 cysteine + GSSG | cytosol | - | - | - Closed in the default model.
Hypotaurine Oxidase, Extracellular | O2 + 2 hypotaurine => 2 taurine | extracellular | - | - | - Closed in the default model.

Genes: MAT2B, MAT1A, MAT2A, AHCY, AHCYL2, AHCYL1, CBS, CTH, GOT1, GOT2, MTR, ABHD14A-ACY1, ACY1, PON1, PON3, PON2, MPST, TST, ATG9B, TXNRD2, TXNRD3, TXNRD1, SUOX, SULT1A3, MRI1, APIP, ENOPH1, ADI1, IL4I1, TAT, NAGS, LDHB, UEVLD, LDHC, LDHAL6A, LDHAL6B, MDH1, MDH1B, MDH2